One subsystem of BmicrotiRI (maureencarey/paradigm), a genome-scale metabolic model of an organism or community that the file does not name: 9 reactions and 8 genes.
The model file names no subsystems; reactions are grouped by the subsystem or pathway that their identifiers have in BiGG, VMH, KEGG or MetaCyc, so a group may be only a fragment of its pathway.

reaction | equation | compartment | EC | gene rule | PMID
HBZOPT6 | 4-Hydroxybenzoate + All-trans-Octaprenyl diphosphate (5 repeating units) => 3 Hexaprenyl 4 hydroxybenzoate + Diphosphate | cytoplasm | - | (BMR1_02g00350-t32_1-p1 and BmR1_04g07025-t32_1-p1) or BMR1_01G01680-t32_1-p1 or BmR1_04g08860-t32_1-p1 | -
2 Hexaprenyl 6 methoxyphenol monooxygenase  mitochondrial | 2 Hexaprenyl 6 methoxyphenol [mitochondrion] + O2 [cytoplasm] => 2 Hexaprenyl 6 methoxy 1 4 benzoquinone [mitochondrion] + H2O [cytoplasm] | several | - | BMR1_01G01140-t32_1-p1 and BMR1_03g02105-t32_1-p1 | -
2 hexaprenyl 6 methoxy 1 4 benzoquinone methyltransferase  mitochondrial | 2 Hexaprenyl 6 methoxy 1 4 benzoquinone [mitochondrion] + S-Adenosyl-L-methionine [cytoplasm] => 2 hexaprenyl 3 methyl 6 methoxy 1 4 benzoquinone [mitochondrion] + S-Adenosyl-L-homocysteine [cytoplasm] + H+ [cytoplasm] | several | - | BMR1_01G01140-t32_1-p1 and BMR1_03g02105-t32_1-p1 | -
2 hexaprenyl 3 methyl 6 methoxy 1 4 benzoquinone monooxygenase  mitochondrial | 2 hexaprenyl 3 methyl 6 methoxy 1 4 benzoquinone [mitochondrion] + 0.5 O2 [cytoplasm] => 2 hexaprenyl 3 methyl 5 hydroxy 6 methoxy 1 4 benzoquinone [mitochondrion] | several | - | BMR1_01G01140-t32_1-p1 and BMR1_03g02105-t32_1-p1 | -
2 hexaprenyl 3 methyl 5 hydroxy 6 methoxy 1 4 benzoquinone methyltransferase  mitochondrial | 2 hexaprenyl 3 methyl 5 hydroxy 6 methoxy 1 4 benzoquinone [mitochondrion] + S-Adenosyl-L-methionine [cytoplasm] => S-Adenosyl-L-homocysteine [cytoplasm] + H+ [cytoplasm] + Ubiquinone 6 [mitochondrion] | several | - | BMR1_01G01140-t32_1-p1 and BMR1_03g02105-t32_1-p1 | -
Hydroxybenzoate octaprenyltransferase  mitochondrial | 4-Hydroxybenzoate + All trans Hexaprenyl diphosphate => 3 Hexaprenyl 4 hydroxybenzoate + Diphosphate | cytoplasm | 2.5.1.39 | BmR1_04g09587-t32_1-p1 | -
S adenosyl L methionine3 hexaprenyl 4 5 dihydroxylate O methyltransferase  mitochondrial | 3 Hexaprenyl 4 5 dihydroxybenzoate [cytoplasm] + S-Adenosyl-L-methionine [cytoplasm] => 3 Hexaprenyl 4 hydroxy 5 methoxybenzoate [mitochondrion] + S-Adenosyl-L-homocysteine [cytoplasm] + H+ [cytoplasm] | several | 2.1.1.114 | BMR1_01G01140-t32_1-p1 and BMR1_03g02105-t32_1-p1 | -
DMQMT6m | 2-Octaprenyl-3-methyl-5-hydroxy-6-methoxy-1,4-benzoquinol (5 repeating units) [mitochondrion] + S-Adenosyl-L-methionine [cytoplasm] => S-Adenosyl-L-homocysteine [cytoplasm] + H+ [cytoplasm] + Ubiquinol 6 [mitochondrion] | several | - | BMR1_03g02105-t32_1-p1 | -
OHPHM6n | 2-Octaprenyl-6-hydroxyphenol (5 repeating units) + S-Adenosyl-L-methionine => 2-Octaprenyl-6-methoxyphenol (5 repeating units) + S-Adenosyl-L-homocysteine + H+ | cytoplasm | - | BMR1_02g02880-t32_1-p1 | -

Subsystem: Quinone Biosynthesis